Generated by homology with MetaCyc database (JunGeng/Microbiota-D3), a genome-scale metabolic model of Dorea formicigenerans ATCC 27755: subsystems with one or two reactions (part 2 of 4)

L-cysteine biosynthesis III (from L-homocysteine)
- 2-iminobutanoate + H+ + H2O => 2-oxobutanoate + ammonium in the system. 2-iminobutanoate deaminase (EC 3.5.99.10), encoded by NQ560_RS07175.

L-methionine degradation II
- 2-iminobutanoate + H+ + H2O => 2-oxobutanoate + ammonium in the system. 2-iminobutanoate deaminase (EC 3.5.99.10), encoded by NQ560_RS07175.

L-threonine degradation I
- 2-iminobutanoate + H+ + H2O => 2-oxobutanoate + ammonium in the system. 2-iminobutanoate deaminase (EC 3.5.99.10), encoded by NQ560_RS07175.
- propanoyl-CoA + phosphate <=> CoA + propanoyl phosphate in the system. phosphate propionyltransferase;phosphate propanoyltransferase (EC 2.3.1.222), encoded by pduL. PMID 17158662.

hypoglycin biosynthesis
- 2-iminobutanoate + H+ + H2O => 2-oxobutanoate + ammonium in the system. 2-iminobutanoate deaminase (EC 3.5.99.10), encoded by NQ560_RS07175.

D-sorbitol degradation I
- ATP + beta-D-fructofuranose => ADP + beta-D-fructofuranose 6-phosphate + H+ in the system. fructokinase;ATP:D-fructose 6-phosphotransferase;manno(fructo)kinase (EC 2.7.1.4), encoded by NQ560_RS03350 or NQ560_RS09975.

mannitol cycle
- ATP + beta-D-fructofuranose => ADP + beta-D-fructofuranose 6-phosphate + H+ in the system. fructokinase;ATP:D-fructose 6-phosphotransferase;manno(fructo)kinase (EC 2.7.1.4), encoded by NQ560_RS03350 or NQ560_RS09975.

sucrose degradation I (sucrose phosphotransferase)
- ATP + beta-D-fructofuranose => ADP + beta-D-fructofuranose 6-phosphate + H+ in the system. fructokinase;ATP:D-fructose 6-phosphotransferase;manno(fructo)kinase (EC 2.7.1.4), encoded by NQ560_RS03350 or NQ560_RS09975.

sucrose degradation VII (sucrose 3-dehydrogenase)
- ATP + beta-D-fructofuranose => ADP + beta-D-fructofuranose 6-phosphate + H+ in the system. fructokinase;ATP:D-fructose 6-phosphotransferase;manno(fructo)kinase (EC 2.7.1.4), encoded by NQ560_RS03350 or NQ560_RS09975.

methyl phomopsenoate biosynthesis
- isopentenyl diphosphate + geranyl diphosphate => (2E,6E)-farnesyl diphosphate + diphosphate in the system. farnesyl diphosphate synthase;omega,E,E-farnesyl diphosphate synthase;farnesyl pyrophosphate synthase (EC 2.5.1.10), encoded by NQ560_RS08490.
- isopentenyl diphosphate + (2E,6E)-farnesyl diphosphate => geranylgeranyl diphosphate + diphosphate in the system. geranylgeranyl pyrophosphate synthase;geranylgeranyl diohosphate synthase;geranylgeranyl diphosphate synthase;omega,E,E,E-geranyl-geranyl diphosphate synthase;farnesyltranstransferase;fusicoccadiene synthase (EC 2.5.1.29), encoded by NQ560_RS08490.

carbon tetrachloride degradation II
- formate + NADP+ <=> CO2 + NADPH in the system. NADP-dependent formate dehydrogenase (EC 1.17.1.10), encoded by NQ560_RS01960 or fdhF.

detoxification of reactive carbonyls in chloroplasts
- methylglyoxal + NADPH + H+ => acetol + NADP+ in the system. methylglyoxal reductase, encoded by WP_005335385.1.

methylglyoxal degradation III
- methylglyoxal + NADPH + H+ => acetol + NADP+ in the system. methylglyoxal reductase, encoded by WP_005335385.1.

brassicicene C biosynthesis
- isopentenyl diphosphate + (2E,6E)-farnesyl diphosphate => geranylgeranyl diphosphate + diphosphate in the system. geranylgeranyl pyrophosphate synthase;geranylgeranyl diohosphate synthase;geranylgeranyl diphosphate synthase;omega,E,E,E-geranyl-geranyl diphosphate synthase;farnesyltranstransferase;fusicoccadiene synthase (EC 2.5.1.29), encoded by NQ560_RS08490.

fusicoccin A biosynthesis
- isopentenyl diphosphate + (2E,6E)-farnesyl diphosphate => geranylgeranyl diphosphate + diphosphate in the system. geranylgeranyl pyrophosphate synthase;geranylgeranyl diohosphate synthase;geranylgeranyl diphosphate synthase;omega,E,E,E-geranyl-geranyl diphosphate synthase;farnesyltranstransferase;fusicoccadiene synthase (EC 2.5.1.29), encoded by NQ560_RS08490.

geranylgeranyl diphosphate biosynthesis
- isopentenyl diphosphate + (2E,6E)-farnesyl diphosphate => geranylgeranyl diphosphate + diphosphate in the system. geranylgeranyl pyrophosphate synthase;geranylgeranyl diohosphate synthase;geranylgeranyl diphosphate synthase;omega,E,E,E-geranyl-geranyl diphosphate synthase;farnesyltranstransferase;fusicoccadiene synthase (EC 2.5.1.29), encoded by NQ560_RS08490.

ophiobolin F biosynthesis
- isopentenyl diphosphate + (2E,6E)-farnesyl diphosphate => geranylgeranyl diphosphate + diphosphate in the system. geranylgeranyl pyrophosphate synthase;geranylgeranyl diohosphate synthase;geranylgeranyl diphosphate synthase;omega,E,E,E-geranyl-geranyl diphosphate synthase;farnesyltranstransferase;fusicoccadiene synthase (EC 2.5.1.29), encoded by NQ560_RS08490.

paspaline biosynthesis
- isopentenyl diphosphate + (2E,6E)-farnesyl diphosphate => geranylgeranyl diphosphate + diphosphate in the system. geranylgeranyl pyrophosphate synthase;geranylgeranyl diohosphate synthase;geranylgeranyl diphosphate synthase;omega,E,E,E-geranyl-geranyl diphosphate synthase;farnesyltranstransferase;fusicoccadiene synthase (EC 2.5.1.29), encoded by NQ560_RS08490.

plaunotol biosynthesis
- isopentenyl diphosphate + (2E,6E)-farnesyl diphosphate => geranylgeranyl diphosphate + diphosphate in the system. geranylgeranyl pyrophosphate synthase;geranylgeranyl diohosphate synthase;geranylgeranyl diphosphate synthase;omega,E,E,E-geranyl-geranyl diphosphate synthase;farnesyltranstransferase;fusicoccadiene synthase (EC 2.5.1.29), encoded by NQ560_RS08490.

flavin biosynthesis IV (mammalian)
- ATP + riboflavin => ADP + FMN + H+ in the system. riboflavin kinase (EC 2.7.1.26), encoded by NQ560_RS08635.
- ATP + FMN + H+ => FAD + diphosphate in the system. FAD synthetase;FMN adenylyltransferase (EC 2.7.7.2), encoded by NQ560_RS08635.

pyrimidine ribonucleosides salvage III
- cytidine + H2O => cytosine + D-Ribose in the system. cytidine nucleosidase (EC 3.2.2.3), encoded by WP_040015530.1.

methanol oxidation to carbon dioxide
- an oxidized electron carrier + formate + H+ => CO2 + A(H2) in the system. formate dehydrogenase (EC 1.17.99.7), encoded by NQ560_RS07160.

L-alanine biosynthesis III
- L-cysteine + -Cys- => L-alanine + C15812 in the system. cysteine desulfurase;L-cysteine:[protein cysteine] sulfurtransferase, encoded by NQ560_RS05905 or nifS.

tRNA-uridine 2-thiolation (cytoplasmic)
- L-cysteine + -Cys- => L-alanine + C15812 in the system. cysteine desulfurase;L-cysteine:[protein cysteine] sulfurtransferase, encoded by NQ560_RS05905 or nifS.

tRNA-uridine 2-thiolation (mammalian mitochondria)
- L-cysteine + -Cys- => L-alanine + C15812 in the system. cysteine desulfurase;L-cysteine:[protein cysteine] sulfurtransferase, encoded by NQ560_RS05905 or nifS.

tRNA-uridine 2-thiolation (thermophilic bacteria)
- L-cysteine + -Cys- => L-alanine + C15812 in the system. cysteine desulfurase;L-cysteine:[protein cysteine] sulfurtransferase, encoded by NQ560_RS05905 or nifS.
- ATP + H+ + C-terminal Gly-Gly residue => Adenylated-ThiS-Proteins + diphosphate in the system. [sulfur carrier protein TtuB] adenylyltransferase, encoded by NQ560_RS04625.

D-allose degradation
- aldehydo-D-allose 6-phosphate <=> D-allulose 6-phosphate in the system. allose-6-phosphate isomerase, encoded by rpiB.

pyridoxal 5'-phosphate biosynthesis I
- D-glyceraldehyde 3-phosphate + H+ + pyruvate => CO2 + 1-deoxy-D-xylulose 5-phosphate in the system. 1-deoxy-D-xylulose-5-phosphate synthase;1-deoxy-D-xylulose 5-phosphate synthase;1-deoxyxylulose-5-phosphate synthase (EC 2.2.1.7), encoded by dxs or NQ560_RS13435 or NQ560_RS04505.

pyrimidine deoxyribonucleotides de novo biosynthesis II
- ATP + dTDP => ADP + dTTP in the system. dTDP kinase (EC 2.7.4.6), encoded by NQ560_RS01885.
- dUMP + (-)CH2H4folate => DIHYDROFOLATE-GLU-N + dTMP in the system. dTMP synthase;thymidylate synthase;5,10-methylenetetrahydrofolate:dUMP C-methyltransferase (EC 2.1.1.45), encoded by thyA.

pyrimidine deoxyribonucleotides de novo biosynthesis III
- ATP + dTDP => ADP + dTTP in the system. dTDP kinase (EC 2.7.4.6), encoded by NQ560_RS01885.
- ATP + dCDP => ADP + dCTP in the system. dCDP kinase (EC 2.7.4.6), encoded by NQ560_RS01885.

dTDP-3-acetamido-3,6-dideoxy-alpha-D-glucose biosynthesis
- alpha-D-glucopyranose 1-phosphate + H+ + dTTP => dTDP-alpha-D-glucose + diphosphate in the system. glucose-1-phosphate thymidylyltransferase;dTDP-glucose pyrophosphorylase (EC 2.7.7.24), encoded by rfbA or NQ560_RS07195.
- dTDP-alpha-D-glucose => dTDP-4-dehydro-6-deoxy-alpha-D-glucopyranose + H2O in the system. dTDP-glucose 4,6-dehydratase;dTDP-D-glucose 4,6-dehydratase;dTDP-glucose-4,6-dehydratase (EC 4.2.1.46), encoded by rfbB.

dTDP-3-acetamido-alpha-D-fucose biosynthesis
- alpha-D-glucopyranose 1-phosphate + H+ + dTTP => dTDP-alpha-D-glucose + diphosphate in the system. glucose-1-phosphate thymidylyltransferase;dTDP-glucose pyrophosphorylase (EC 2.7.7.24), encoded by rfbA or NQ560_RS07195.
- dTDP-alpha-D-glucose => dTDP-4-dehydro-6-deoxy-alpha-D-glucopyranose + H2O in the system. dTDP-glucose 4,6-dehydratase;dTDP-D-glucose 4,6-dehydratase;dTDP-glucose-4,6-dehydratase (EC 4.2.1.46), encoded by rfbB.

dTDP-6-deoxy-alpha-D-allose biosynthesis
- alpha-D-glucopyranose 1-phosphate + H+ + dTTP => dTDP-alpha-D-glucose + diphosphate in the system. glucose-1-phosphate thymidylyltransferase;dTDP-glucose pyrophosphorylase (EC 2.7.7.24), encoded by rfbA or NQ560_RS07195.
- dTDP-alpha-D-glucose => dTDP-4-dehydro-6-deoxy-alpha-D-glucopyranose + H2O in the system. dTDP-glucose 4,6-dehydratase;dTDP-D-glucose 4,6-dehydratase;dTDP-glucose-4,6-dehydratase (EC 4.2.1.46), encoded by rfbB.

dTDP-D-beta-fucofuranose biosynthesis
- alpha-D-glucopyranose 1-phosphate + H+ + dTTP => dTDP-alpha-D-glucose + diphosphate in the system. glucose-1-phosphate thymidylyltransferase;dTDP-glucose pyrophosphorylase (EC 2.7.7.24), encoded by rfbA or NQ560_RS07195.
- dTDP-alpha-D-glucose => dTDP-4-dehydro-6-deoxy-alpha-D-glucopyranose + H2O in the system. dTDP-glucose 4,6-dehydratase;dTDP-D-glucose 4,6-dehydratase;dTDP-glucose-4,6-dehydratase (EC 4.2.1.46), encoded by rfbB.

dTDP-D-desosamine biosynthesis
- alpha-D-glucopyranose 1-phosphate + H+ + dTTP => dTDP-alpha-D-glucose + diphosphate in the system. glucose-1-phosphate thymidylyltransferase;dTDP-glucose pyrophosphorylase (EC 2.7.7.24), encoded by rfbA or NQ560_RS07195.
- dTDP-alpha-D-glucose => dTDP-4-dehydro-6-deoxy-alpha-D-glucopyranose + H2O in the system. dTDP-glucose 4,6-dehydratase;dTDP-D-glucose 4,6-dehydratase;dTDP-glucose-4,6-dehydratase (EC 4.2.1.46), encoded by rfbB.

dTDP-D-forosamine biosynthesis
- alpha-D-glucopyranose 1-phosphate + H+ + dTTP => dTDP-alpha-D-glucose + diphosphate in the system. glucose-1-phosphate thymidylyltransferase;dTDP-glucose pyrophosphorylase (EC 2.7.7.24), encoded by rfbA or NQ560_RS07195.
- dTDP-alpha-D-glucose => dTDP-4-dehydro-6-deoxy-alpha-D-glucopyranose + H2O in the system. dTDP-glucose 4,6-dehydratase;dTDP-D-glucose 4,6-dehydratase;dTDP-glucose-4,6-dehydratase (EC 4.2.1.46), encoded by rfbB.

dTDP-D-olivose, dTDP-D-oliose and dTDP-D-mycarose biosynthesis
- alpha-D-glucopyranose 1-phosphate + H+ + dTTP => dTDP-alpha-D-glucose + diphosphate in the system. glucose-1-phosphate thymidylyltransferase;dTDP-glucose pyrophosphorylase (EC 2.7.7.24), encoded by rfbA or NQ560_RS07195.
- dTDP-alpha-D-glucose => dTDP-4-dehydro-6-deoxy-alpha-D-glucopyranose + H2O in the system. dTDP-glucose 4,6-dehydratase;dTDP-D-glucose 4,6-dehydratase;dTDP-glucose-4,6-dehydratase (EC 4.2.1.46), encoded by rfbB.

dTDP-D-ravidosamine and dTDP-4-acetyl-D-ravidosamine biosynthesis
- alpha-D-glucopyranose 1-phosphate + H+ + dTTP => dTDP-alpha-D-glucose + diphosphate in the system. glucose-1-phosphate thymidylyltransferase;dTDP-glucose pyrophosphorylase (EC 2.7.7.24), encoded by rfbA or NQ560_RS07195.
- dTDP-alpha-D-glucose => dTDP-4-dehydro-6-deoxy-alpha-D-glucopyranose + H2O in the system. dTDP-glucose 4,6-dehydratase;dTDP-D-glucose 4,6-dehydratase;dTDP-glucose-4,6-dehydratase (EC 4.2.1.46), encoded by rfbB.

dTDP-L-megosamine biosynthesis
- alpha-D-glucopyranose 1-phosphate + H+ + dTTP => dTDP-alpha-D-glucose + diphosphate in the system. glucose-1-phosphate thymidylyltransferase;dTDP-glucose pyrophosphorylase (EC 2.7.7.24), encoded by rfbA or NQ560_RS07195.
- dTDP-alpha-D-glucose => dTDP-4-dehydro-6-deoxy-alpha-D-glucopyranose + H2O in the system. dTDP-glucose 4,6-dehydratase;dTDP-D-glucose 4,6-dehydratase;dTDP-glucose-4,6-dehydratase (EC 4.2.1.46), encoded by rfbB.

dTDP-L-mycarose biosynthesis
- alpha-D-glucopyranose 1-phosphate + H+ + dTTP => dTDP-alpha-D-glucose + diphosphate in the system. glucose-1-phosphate thymidylyltransferase;dTDP-glucose pyrophosphorylase (EC 2.7.7.24), encoded by rfbA or NQ560_RS07195.
- dTDP-alpha-D-glucose => dTDP-4-dehydro-6-deoxy-alpha-D-glucopyranose + H2O in the system. dTDP-glucose 4,6-dehydratase;dTDP-D-glucose 4,6-dehydratase;dTDP-glucose-4,6-dehydratase (EC 4.2.1.46), encoded by rfbB.

dTDP-L-olivose biosynthesis
- alpha-D-glucopyranose 1-phosphate + H+ + dTTP => dTDP-alpha-D-glucose + diphosphate in the system. glucose-1-phosphate thymidylyltransferase;dTDP-glucose pyrophosphorylase (EC 2.7.7.24), encoded by rfbA or NQ560_RS07195.
- dTDP-alpha-D-glucose => dTDP-4-dehydro-6-deoxy-alpha-D-glucopyranose + H2O in the system. dTDP-glucose 4,6-dehydratase;dTDP-D-glucose 4,6-dehydratase;dTDP-glucose-4,6-dehydratase (EC 4.2.1.46), encoded by rfbB.

dTDP-N-acetylthomosamine biosynthesis
- alpha-D-glucopyranose 1-phosphate + H+ + dTTP => dTDP-alpha-D-glucose + diphosphate in the system. glucose-1-phosphate thymidylyltransferase;dTDP-glucose pyrophosphorylase (EC 2.7.7.24), encoded by rfbA or NQ560_RS07195.
- dTDP-alpha-D-glucose => dTDP-4-dehydro-6-deoxy-alpha-D-glucopyranose + H2O in the system. dTDP-glucose 4,6-dehydratase;dTDP-D-glucose 4,6-dehydratase;dTDP-glucose-4,6-dehydratase (EC 4.2.1.46), encoded by rfbB.

dTDP-N-acetylviosamine biosynthesis
- alpha-D-glucopyranose 1-phosphate + H+ + dTTP => dTDP-alpha-D-glucose + diphosphate in the system. glucose-1-phosphate thymidylyltransferase;dTDP-glucose pyrophosphorylase (EC 2.7.7.24), encoded by rfbA or NQ560_RS07195.
- dTDP-alpha-D-glucose => dTDP-4-dehydro-6-deoxy-alpha-D-glucopyranose + H2O in the system. dTDP-glucose 4,6-dehydratase;dTDP-D-glucose 4,6-dehydratase;dTDP-glucose-4,6-dehydratase (EC 4.2.1.46), encoded by rfbB.

dTDP-alpha-D-mycaminose biosynthesis
- alpha-D-glucopyranose 1-phosphate + H+ + dTTP => dTDP-alpha-D-glucose + diphosphate in the system. glucose-1-phosphate thymidylyltransferase;dTDP-glucose pyrophosphorylase (EC 2.7.7.24), encoded by rfbA or NQ560_RS07195.
- dTDP-alpha-D-glucose => dTDP-4-dehydro-6-deoxy-alpha-D-glucopyranose + H2O in the system. dTDP-glucose 4,6-dehydratase;dTDP-D-glucose 4,6-dehydratase;dTDP-glucose-4,6-dehydratase (EC 4.2.1.46), encoded by rfbB.

dTDP-beta-L-4-epi-vancosamine biosynthesis
- alpha-D-glucopyranose 1-phosphate + H+ + dTTP => dTDP-alpha-D-glucose + diphosphate in the system. glucose-1-phosphate thymidylyltransferase;dTDP-glucose pyrophosphorylase (EC 2.7.7.24), encoded by rfbA or NQ560_RS07195.
- dTDP-alpha-D-glucose => dTDP-4-dehydro-6-deoxy-alpha-D-glucopyranose + H2O in the system. dTDP-glucose 4,6-dehydratase;dTDP-D-glucose 4,6-dehydratase;dTDP-glucose-4,6-dehydratase (EC 4.2.1.46), encoded by rfbB.

dTDP-beta-L-digitoxose biosynthesis
- alpha-D-glucopyranose 1-phosphate + H+ + dTTP => dTDP-alpha-D-glucose + diphosphate in the system. glucose-1-phosphate thymidylyltransferase;dTDP-glucose pyrophosphorylase (EC 2.7.7.24), encoded by rfbA or NQ560_RS07195.
- dTDP-alpha-D-glucose => dTDP-4-dehydro-6-deoxy-alpha-D-glucopyranose + H2O in the system. dTDP-glucose 4,6-dehydratase;dTDP-D-glucose 4,6-dehydratase;dTDP-glucose-4,6-dehydratase (EC 4.2.1.46), encoded by rfbB.

DIBOA-glucoside biosynthesis
- (1S,2R)-1-C-(indol-3-yl)glycerol 3-phosphate <=> D-glyceraldehyde 3-phosphate + indole in the system. Indole-3-glycerol phosphate lyase;;indoleglycerol phosphate aldolase;indole-3-glycerol phosphate lyase (EC 4.1.2.8), encoded by trpA.

L-tryptophan biosynthesis
- (1S,2R)-1-C-(indol-3-yl)glycerol 3-phosphate <=> D-glyceraldehyde 3-phosphate + indole in the system. Indole-3-glycerol phosphate lyase;;indoleglycerol phosphate aldolase;indole-3-glycerol phosphate lyase (EC 4.1.2.8), encoded by trpA.

nicotinate degradation III
- (2R,3S)-2,3-dimethylmalate <=> dimethylmaleate + H2O in the system. dimethylmaleate hydratase (EC 4.2.1.85), encoded by leuD or leuC.

L-isoleucine biosynthesis II
- (R)-2,3-dihydroxy-3-methylpentanoate => (S)-3-methyl-2-oxopentanoate + H2O in the system. 2,3-dihydroxy-3-methylvalerate hydro-lyase;(R)-2,3-dihydroxy-3-methylpentanoate dehydratase;dihydroxy-acid dehydratase (EC 4.2.1.9), encoded by ilvD.
- 2-oxobutanoate + H+ + pyruvate => (S)-2-aceto-2-hydroxybutanoate + CO2 in the system. (S)-2-aceto-2-hydroxybutanoate synthase;acetohydroxybutanoate synthase;pyruvate:2-oxobutanoate acetaldehydetransferase (decarboxylating) (EC 2.2.1.6), encoded by ilvN or ilvB or ilvN or ilvB.

L-isoleucine biosynthesis IV
- (R)-2,3-dihydroxy-3-methylpentanoate => (S)-3-methyl-2-oxopentanoate + H2O in the system. 2,3-dihydroxy-3-methylvalerate hydro-lyase;(R)-2,3-dihydroxy-3-methylpentanoate dehydratase;dihydroxy-acid dehydratase (EC 4.2.1.9), encoded by ilvD.
- 2-oxobutanoate + H+ + pyruvate => (S)-2-aceto-2-hydroxybutanoate + CO2 in the system. (S)-2-aceto-2-hydroxybutanoate synthase;acetohydroxybutanoate synthase;pyruvate:2-oxobutanoate acetaldehydetransferase (decarboxylating) (EC 2.2.1.6), encoded by ilvN or ilvB or ilvN or ilvB.

CMP-diacetamido-8-epilegionaminic acid biosynthesis
- UDP-N-acetyl-alpha-D-glucosamine => UDP-2-acetamido-2,6-dideoxy-beta-L-arabino-hex-4-ulose + H2O in the system. UDP-N-acetylglucosamine 4,6-dehydratase;UDP-N-acetylglucosamine 4,6-dehydratase (configuration-inverting) (EC 4.2.1.115), encoded by NQ560_RS02610.

CMP-pseudaminate biosynthesis
- UDP-N-acetyl-alpha-D-glucosamine => UDP-2-acetamido-2,6-dideoxy-beta-L-arabino-hex-4-ulose + H2O in the system. UDP-N-acetylglucosamine 4,6-dehydratase;UDP-N-acetylglucosamine 4,6-dehydratase (configuration-inverting) (EC 4.2.1.115), encoded by NQ560_RS02610.

superpathway of UDP-N-acetylglucosamine-derived O-antigen building blocks biosynthesis
- UDP-N-acetyl-alpha-D-glucosamine => UDP-2-acetamido-2,6-dideoxy-beta-L-arabino-hex-4-ulose + H2O in the system. UDP-N-acetylglucosamine 4,6-dehydratase;UDP-N-acetylglucosamine 4,6-dehydratase (configuration-inverting) (EC 4.2.1.115), encoded by NQ560_RS02610.

ecdysteroid metabolism (arthropods)
- 3-dehydroecdysone + NADPH + H+ => 3-epiecdysone + NADP+ in the system. 3-dehydroecdysone-3alpha-reductase, encoded by NQ560_RS02730. PMID 10861234.

phosphatidate metabolism, as a signaling molecule
- ATP + 1,2-Diacyl-sn-glycerol => ADP + 1-acyl-2-hexadecenoyl-sn-glycero-3-phosphate + H+ in the system. diacylglycerol kinase (EC 2.7.1.107), encoded by NQ560_RS00845.

guanosine deoxyribonucleotides de novo biosynthesis I
- ATP + dGDP => ADP + dGTP in the system. dGDP kinase (EC 2.7.4.6), encoded by NQ560_RS01885.

guanosine deoxyribonucleotides de novo biosynthesis II
- ATP + dGDP => ADP + dGTP in the system. dGDP kinase (EC 2.7.4.6), encoded by NQ560_RS01885.

alginate degradation
- 2-dehydro-3-deoxy-D-gluconate + ATP => 2-dehydro-3-deoxy-D-gluconate 6-phosphate + ADP + H+ in the system. 2-keto-3-deoxygluconate kinase;2-dehydro-3-deoxygluconokinase;2-keto-3-deoxy-gluconate kinase;2-dehydro-3-deoxy-D-gluconate kinase;2-dehydro-3-deoxygluconate kinase (EC 2.7.1.178, 2.7.1.45), encoded by NQ560_RS01975 or NQ560_RS05280.

3-chlorocatechol degradation I (ortho)
- (+)-5-chloromuconolactone => chloride + trans-dienelactone + H+ in the system. (+)-5-chloromuconolactone dehalogenase, encoded by NQ560_RS08360.
- (+)-5-chloromuconolactone <=> 2-chloro-cis,cis-muconate + H+ in the system. 2-chloromuconate cycloisomerase;2-chloro-cis,cis-muconate cycloisomerase;(+)-5-chloromuconate cycloisomerase;(+)-5-chloromuconolactonelyase (decyclizing) (EC 5.5.1.7), encoded by NQ560_RS08360.

4-chlorocatechol degradation
- (2R)-2-chloro-2,5-dihydro-5-oxofuran-2-acetate <=> 3-chloro-cis,cis-muconate + H+ in the system. chloromuconate cycloisomerase;3-chloro-cis,cis-muconate cycloisomerase;2-chloro-2,5-dihydro-5-oxofuran-2-acetate lyase (decyclizing);3-chloro-cis,cis-muconate dehalogenase (EC 5.5.1.7), encoded by NQ560_RS08360.

chlorosalicylate degradation
- (2R)-2-chloro-2,5-dihydro-5-oxofuran-2-acetate <=> 3-chloro-cis,cis-muconate + H+ in the system. chloromuconate cycloisomerase;3-chloro-cis,cis-muconate cycloisomerase;2-chloro-2,5-dihydro-5-oxofuran-2-acetate lyase (decyclizing);3-chloro-cis,cis-muconate dehalogenase (EC 5.5.1.7), encoded by NQ560_RS08360.

3,4,6-trichlorocatechol degradation
- 2,3,5-trichloro-cis,cis-muconate + H+ => 2-chloro-2-(2,4-dichloro-5-oxofuran-2-yl)acetate in the system. 2,3,5-trichloro-cis,cis-muconate cycloisomerase, encoded by NQ560_RS08360.

4,5-dichlorocatechol degradation
- 2-chloro-2-(2-chloro-5-oxofuran-2-yl)acetate <=> 2,3-dichloro-cis,cis-muconate + H+ in the system. 2,3-dichloro-cis,cis-muconate dehalogenase;2,3-dichloro-cis,cis-muconate cycloisomerase (EC 5.5.1.7), encoded by NQ560_RS08360.

3-dehydroquinate biosynthesis I
- D-erythrose 4-phosphate + phosphoenolpyruvate + H2O <=> 3-deoxy-D-arabino-heptulosonate 7-phosphate + phosphate in the system. 3-deoxy-7-phosphoheptulonate synthase;DAHP synthase (EC 2.5.1.54), encoded by WP_040015588.1.
- 3-deoxy-D-arabino-heptulosonate 7-phosphate => 3-dehydroquinate + phosphate in the system. 3-dehydroquinate synthase (EC 4.2.3.4), encoded by aroB.

N6-L-threonylcarbamoyladenosine37-modified tRNA biosynthesis
- (L-threonylcarbamoyl)adenylate + 16S -rRNA adenine => AMP + N6-L-threonylcarbamoyladenine37-tRNAs in the system. N6-L-threonylcarbamoyladenine synthase (EC 2.3.1.234), encoded by tsaD.

2'-deoxy-alpha-D-ribose 1-phosphate degradation
- 2-deoxy-alpha-D-ribose 1-phosphate <=> DEOXY-RIBOSE-5P in the system. deoxyribose 1,5-phosphomutase;phosphodeoxyribomutase (EC 5.4.2.7), encoded by NQ560_RS00535.

3-chlorocatechol degradation II (ortho)
- (+)-5-chloromuconolactone <=> 2-chloro-cis,cis-muconate + H+ in the system. 2-chloromuconate cycloisomerase;2-chloro-cis,cis-muconate cycloisomerase;(+)-5-chloromuconate cycloisomerase;(+)-5-chloromuconolactonelyase (decyclizing) (EC 5.5.1.7), encoded by NQ560_RS08360.

pyrimidine ribonucleosides degradation
- cytidine + H+ + H2O => ammonium + uridine in the system. cytidine deaminase (EC 3.5.4.5), encoded by cdd.
- phosphate + uridine <=> alpha-D-ribose-1-phosphate + uracil in the system. uridine phosphorylase (EC 2.4.2.2, 2.4.2.3), encoded by udp.

pyrimidine ribonucleosides salvage I
- cytidine + H+ + H2O => ammonium + uridine in the system. cytidine deaminase (EC 3.5.4.5), encoded by cdd.

pyrimidine ribonucleosides salvage II
- cytidine + H+ + H2O => ammonium + uridine in the system. cytidine deaminase (EC 3.5.4.5), encoded by cdd.
- uridine + H2O => D-Ribose + uracil in the system. uridine nucleosidase;uridine ribohydrolase (EC 3.2.2.3), encoded by WP_040015530.1.

pyrimidine deoxyribonucleosides degradation
- 2'-deoxycytidine + H+ + H2O => ammonium + 2'-deoxyuridine in the system. 2'-deoxycytidine deaminase (EC 3.5.4.5), encoded by cdd.

pyrimidine deoxyribonucleosides salvage
- 2'-deoxycytidine + H+ + H2O => ammonium + 2'-deoxyuridine in the system. 2'-deoxycytidine deaminase (EC 3.5.4.5), encoded by cdd.
- dUMP + (-)CH2H4folate => DIHYDROFOLATE-GLU-N + dTMP in the system. dTMP synthase;thymidylate synthase;5,10-methylenetetrahydrofolate:dUMP C-methyltransferase (EC 2.1.1.45), encoded by thyA.

UTP and CTP dephosphorylation I
- ATP + L-glutamine + UTP + H2O => ADP + CTP + L-glutamate + 2 H+ + phosphate in the system. CTP synthetase;CTP synthase (EC 6.3.4.2), encoded by NQ560_RS09435.

UTP and CTP dephosphorylation II
- ATP + L-glutamine + UTP + H2O => ADP + CTP + L-glutamate + 2 H+ + phosphate in the system. CTP synthetase;CTP synthase (EC 6.3.4.2), encoded by NQ560_RS09435.

L-glutamine biosynthesis III
- acetyl-CoA + oxaloacetate + H2O => citrate + CoA + H+ in the system. citrate synthase (EC 2.3.3.16, 2.3.3.1), encoded by NQ560_RS04900.
- NADP+ + D-threo-isocitrate <=> 2-oxoglutarate + CO2 + NADPH in the system. isocitrate dehydrogenase;NADP-dependent isocitrate dehydrogenase;NADP+-dependent isocitrate dehydrogenase (EC 1.1.1.42), encoded by NQ560_RS07980.

glyoxylate cycle
- acetyl-CoA + oxaloacetate + H2O => citrate + CoA + H+ in the system. citrate synthase (EC 2.3.3.16, 2.3.3.1), encoded by NQ560_RS04900.

L-phenylalanine biosynthesis I
- chorismate <=> prephenate in the system. chorismate mutase (EC 5.4.99.5), encoded by pheA.
- prephenate + H+ <=> CO2 + 3-phenyl-2-oxopropanoate + H2O in the system. prephenate dehydratase (EC 4.2.1.51), encoded by pheA.

L-phenylalanine biosynthesis II
- chorismate <=> prephenate in the system. chorismate mutase (EC 5.4.99.5), encoded by pheA.

L-tyrosine biosynthesis I
- chorismate <=> prephenate in the system. chorismate mutase (EC 5.4.99.5), encoded by pheA.

L-tyrosine biosynthesis II
- chorismate <=> prephenate in the system. chorismate mutase (EC 5.4.99.5), encoded by pheA.
- L-arogenate + NADP+ => CO2 + NADPH + L-tyrosine in the system. arogenate dehydrogenase (EC 1.3.1.78), encoded by NQ560_RS10435.

L-tyrosine biosynthesis III
- chorismate <=> prephenate in the system. chorismate mutase (EC 5.4.99.5), encoded by pheA.

bacilysin biosynthesis
- chorismate <=> prephenate in the system. chorismate mutase (EC 5.4.99.5), encoded by pheA.

salinosporamide A biosynthesis
- chorismate <=> prephenate in the system. chorismate mutase (EC 5.4.99.5), encoded by pheA.

cell-surface glycoconjugate-linked phosphocholine biosynthesis
- ATP + choline => ADP + phosphocholine + H+ in the system. choline kinase (EC 2.7.1.32), encoded by NQ560_RS05695 or NQ560_RS05690.
- CTP + phosphocholine + H+ => CDP-choline + diphosphate in the system. choline-phosphate cytidylyltransferase;CTP:phosphocholine cytidylyltransferase;cholinephosphate cytidylyltransferase (EC 2.7.7.15), encoded by NQ560_RS05695 or NQ560_RS05690.

phosphatidylcholine biosynthesis I
- ATP + choline => ADP + phosphocholine + H+ in the system. choline kinase (EC 2.7.1.32), encoded by NQ560_RS05695 or NQ560_RS05690.
- CTP + phosphocholine + H+ => CDP-choline + diphosphate in the system. choline-phosphate cytidylyltransferase;CTP:phosphocholine cytidylyltransferase;cholinephosphate cytidylyltransferase (EC 2.7.7.15), encoded by NQ560_RS05695 or NQ560_RS05690.

plasmalogen biosynthesis
- ATP + choline => ADP + phosphocholine + H+ in the system. choline kinase (EC 2.7.1.32), encoded by NQ560_RS05695 or NQ560_RS05690.
- CTP + phosphocholine + H+ => CDP-choline + diphosphate in the system. choline-phosphate cytidylyltransferase;CTP:phosphocholine cytidylyltransferase;cholinephosphate cytidylyltransferase (EC 2.7.7.15), encoded by NQ560_RS05695 or NQ560_RS05690.

L-citrulline degradation
- ATP + carbamate <=> ADP + carbamoyl phosphate in the system. carbamate phosphorylase;carbamate kinase, encoded by arcC or arcC.
- carbamoyl phosphate + L-ornithine <=> L-citrulline + H+ + phosphate in the system. L-ornithine carbamoyltransferase;ornithine carbamoyltransferase, catabolic (EC 2.1.3.3), encoded by argF.

guadinomine B biosynthesis
- ATP + carbamate <=> ADP + carbamoyl phosphate in the system. carbamate phosphorylase;carbamate kinase, encoded by arcC or arcC.
- ATP + L-serine + ACP => AMP + diphosphate + Seryl-Seryl-Carrier-Proteins in the system. L-serine--[seryl-carrier protein] ligase;L-serine--[L-seryl-carrier protein] ligase, encoded by NQ560_RS05650.

CMP phosphorylation
- ATP + CMP <=> ADP + CDP in the system. CMP kinase;cytidine monophosphate kinase (EC 2.7.4.14, 2.7.4.25), encoded by cmk.
- ATP + CDP => ADP + CTP in the system. CDP kinase (EC 2.7.4.6), encoded by NQ560_RS01885.

tunicamycin biosynthesis
- UTP + H2O => diphosphate + H+ + UMP in the system. UTP diphosphatase;UTP pyrophosphatase (EC 3.6.1.9), encoded by NQ560_RS08345. PMID 12218018.

cardiolipin biosynthesis I
- 2 L-1-PHOSPHATIDYL-GLYCEROL => CARDIOLIPIN + glycerol in the system. cardiolipin synthase, encoded by cls or cls.
- CDP-DAG + sn-glycerol 3-phosphate => CMP + 1-(3-sn-phosphatidyl)-sn-glycerol 3-phosphate + H+ in the system. CDP-diacylglycerol glycerol-3-phosphate 3-phosphatidyltransferase;phosphatidylglycerophosphate synthase;CDP-diacylglycerol--glycerol-3-phosphate 3-phosphatidyltransferase;phosphatidylglycerolphosphate synthase (EC 2.7.8.5), encoded by pgsA.

lactose degradation III
- LACT + H2O => beta-D-galactopyranose + D-Glucose in the system. lactose beta-galactosidase;lactose galactohydrolase;lactase (EC 3.2.1.108), encoded by NQ560_RS05400.

3-dehydroquinate biosynthesis II (archaea)
- ATP + L-aspartate => ADP + L-aspartyl-4-phosphate in the system. aspartate kinase;aspartokinase (EC 2.7.2.4), encoded by NQ560_RS09335 or NQ560_RS07520.
- L-aspartate 4-semialdehyde + NADP+ + phosphate <=> L-aspartyl-4-phosphate + NADPH + H+ in the system. aspartate semialdehyde dehydrogenase;aspartate-beta-semialdehyde dehydrogenase;aspartate-semialdehyde dehydrogenase (EC 1.2.1.11), encoded by asd.

L-homoserine biosynthesis
- ATP + L-aspartate => ADP + L-aspartyl-4-phosphate in the system. aspartate kinase;aspartokinase (EC 2.7.2.4), encoded by NQ560_RS09335 or NQ560_RS07520.
- L-aspartate 4-semialdehyde + NADP+ + phosphate <=> L-aspartyl-4-phosphate + NADPH + H+ in the system. aspartate semialdehyde dehydrogenase;aspartate-beta-semialdehyde dehydrogenase;aspartate-semialdehyde dehydrogenase (EC 1.2.1.11), encoded by asd.

ectoine biosynthesis
- ATP + L-aspartate => ADP + L-aspartyl-4-phosphate in the system. aspartate kinase;aspartokinase (EC 2.7.2.4), encoded by NQ560_RS09335 or NQ560_RS07520.
- L-aspartate 4-semialdehyde + NADP+ + phosphate <=> L-aspartyl-4-phosphate + NADPH + H+ in the system. aspartate semialdehyde dehydrogenase;aspartate-beta-semialdehyde dehydrogenase;aspartate-semialdehyde dehydrogenase (EC 1.2.1.11), encoded by asd.

grixazone biosynthesis
- ATP + L-aspartate => ADP + L-aspartyl-4-phosphate in the system. aspartate kinase;aspartokinase (EC 2.7.2.4), encoded by NQ560_RS09335 or NQ560_RS07520.
- L-aspartate 4-semialdehyde + NADP+ + phosphate <=> L-aspartyl-4-phosphate + NADPH + H+ in the system. aspartate semialdehyde dehydrogenase;aspartate-beta-semialdehyde dehydrogenase;aspartate-semialdehyde dehydrogenase (EC 1.2.1.11), encoded by asd.

norspermidine biosynthesis
- ATP + L-aspartate => ADP + L-aspartyl-4-phosphate in the system. aspartate kinase;aspartokinase (EC 2.7.2.4), encoded by NQ560_RS09335 or NQ560_RS07520.
- L-aspartate 4-semialdehyde + NADP+ + phosphate <=> L-aspartyl-4-phosphate + NADPH + H+ in the system. aspartate semialdehyde dehydrogenase;aspartate-beta-semialdehyde dehydrogenase;aspartate-semialdehyde dehydrogenase (EC 1.2.1.11), encoded by asd.

spermidine biosynthesis II
- ATP + L-aspartate => ADP + L-aspartyl-4-phosphate in the system. aspartate kinase;aspartokinase (EC 2.7.2.4), encoded by NQ560_RS09335 or NQ560_RS07520.
- L-aspartate 4-semialdehyde + NADP+ + phosphate <=> L-aspartyl-4-phosphate + NADPH + H+ in the system. aspartate semialdehyde dehydrogenase;aspartate-beta-semialdehyde dehydrogenase;aspartate-semialdehyde dehydrogenase (EC 1.2.1.11), encoded by asd.

L-glutamate degradation II
- L-aspartate <=> ammonium + fumarate in the system. aspartate ammonia-lyase (EC 4.3.1.1), encoded by WP_117494526.1.
- 2-oxoglutarate + L-aspartate <=> L-glutamate + oxaloacetate in the system. aspartate aminotransferase;aspartate transaminase (EC 2.6.1.1), encoded by NQ560_RS11190.

L-asparagine biosynthesis II
- ammonium + ATP + L-aspartate => AMP + L-asparagine + diphosphate + H+ in the system. L-aspartate:ammonia ligase (AMP-forming);asparagine synthetase (EC 6.3.1.1), encoded by asnA.

nitric oxide biosynthesis II (mammals)
- ATP + L-aspartate + L-citrulline => AMP + L-arginino-succinate + diphosphate + H+ in the system. arginosuccinate synthetase;argininosuccinate synthase (EC 6.3.4.5), encoded by NQ560_RS04340.
- L-arginino-succinate <=> L-arginine + fumarate in the system. argininosuccinate lyase;argininosuccinase (EC 4.3.2.1), encoded by argH.

L-arabinose degradation I
- L-Arabinose <=> L-ribulose in the system. L-arabinose isomerase (EC 5.3.1.4), encoded by araA.
- L-ribulose 5-phosphate <=> D-xylulose 5-phosphate in the system. L-ribulose-5-phosphate 4-epimerase (EC 5.1.3.4), encoded by NQ560_RS02160.

superpathway of dTDP-glucose-derived O-antigen building blocks biosynthesis
- dTDP-4-dehydro-beta-L-rhamnose + NADH + H+ => dTDP-L-pneumose + NAD+ in the system. dTDP-6-deoxy-L-talose 4-dehydrogenase (EC 1.1.1.339), encoded by rfbD.

allantoin degradation to ureidoglycolate I (urea producing)
- (S)-(+)-allantoin + H2O => allantoate + H+ in the system. allantoinase (EC 3.5.2.5), encoded by allB.

staphyloxanthin biosynthesis
- 4,4'-diaponeurosporenal + NAD+ + H2O => 4,4'-diaponeurosporenoate + NADH + 2 H+ in the system. 4,4'-diaponeurosporenal dehydrogenase, encoded by NQ560_RS03390.

L-alanine biosynthesis I
- L-alanine <=> D-alanine in the system. alanine racemase (EC 5.1.1.1), encoded by alr.

L-alanine degradation I
- L-alanine <=> D-alanine in the system. alanine racemase (EC 5.1.1.1), encoded by alr.

(aminomethyl)phosphonate degradation
- adenine + 5-phospho-alpha-D-ribose 1-diphosphate => AMP + diphosphate in the system. adenine phosphoribosyltransferase (EC 2.4.2.7), encoded by NQ560_RS06280.

adenine and adenosine salvage I
- adenosine + phosphate <=> adenine + alpha-D-ribose-1-phosphate in the system. adenosine phosphorylase (EC 2.4.2.1), encoded by deoD.
- adenine + 5-phospho-alpha-D-ribose 1-diphosphate => AMP + diphosphate in the system. adenine phosphoribosyltransferase (EC 2.4.2.7), encoded by NQ560_RS06280.

adenine and adenosine salvage II
- adenine + 5-phospho-alpha-D-ribose 1-diphosphate => AMP + diphosphate in the system. adenine phosphoribosyltransferase (EC 2.4.2.7), encoded by NQ560_RS06280.

glyphosate degradation III
- adenine + 5-phospho-alpha-D-ribose 1-diphosphate => AMP + diphosphate in the system. adenine phosphoribosyltransferase (EC 2.4.2.7), encoded by NQ560_RS06280.

adenine and adenosine salvage V
- adenosine + phosphate <=> adenine + alpha-D-ribose-1-phosphate in the system. adenosine phosphorylase (EC 2.4.2.1), encoded by deoD.
- adenosine + H+ + H2O => ammonium + inosine in the system. adenosine deaminase (EC 3.5.4.4), encoded by add.

L-cysteine biosynthesis VI (from L-methionine)
- S-adenosyl-L-homocysteine + H2O => adenine + S-ribosyl-L-homocysteine in the system. S-adenosylhomocysteine nucleosidase (EC 3.2.2.9), encoded by NQ560_RS14680.
- S-ribosyl-L-homocysteine => autoinducer 2 + L-homocysteine in the system. S-ribosylhomocysteine lyase (EC 4.4.1.21), encoded by NQ560_RS06870.

S-adenosyl-L-methionine cycle I
- S-adenosyl-L-homocysteine + H2O => adenine + S-ribosyl-L-homocysteine in the system. S-adenosylhomocysteine nucleosidase (EC 3.2.2.9), encoded by NQ560_RS14680.
- S-ribosyl-L-homocysteine => autoinducer 2 + L-homocysteine in the system. S-ribosylhomocysteine lyase (EC 4.4.1.21), encoded by NQ560_RS06870.